# Cardiolipin Biosynthesis CL(i-12:0/i-21:0/i-21:0/i-19:0) (SMP0054253, PW055161)

Organism: Homo sapiens
Category: Disease

## Summary
Cardiolipin (CL) is an important component of the inner mitochondrial membrane where it constitutes about 20% of the total lipid composition. It is essential for the optimal function of numerous enzymes that are involved in mitochondrial energy metabolism. (Wikipedia) Cardiolipin biosynthesis occurs mainly in the mitochondria, but there also exists an alternative synthesis route for CDP-diacylglycerol that takes place in the endoplasmic reticulum. This second route may supplement this pathway. All membrane-localized enzymes are coloured dark green in the image. First, dihydroxyacetone phosphate (or glycerone phosphate) from glycolysis is used by the cytosolic enzyme glycerol-3-phosphate dehydrogenase [NAD(+)] to synthesize sn-glycerol 3-phosphate. Second, the mitochondrial outer membrane enzyme glycerol-3-phosphate acyltransferase esterifies an acyl-group to the sn-1 position of sn-glycerol 3-phosphate to form 1-acyl-sn-glycerol 3-phosphate (lysophosphatidic acid or LPA). Third, the enzyme 1-acyl-sn-glycerol-3-phosphate acyltransferase converts LPA into phosphatidic acid (PA or 1,2-diacyl-sn-glycerol 3-phosphate) by esterifying an acyl-group to the sn-2 position of the glycerol backbone. PA is then transferred to the inner mitochondrial membrane to continue cardiolipin synthesis. Fourth, magnesium-dependent phosphatidate cytidylyltransferase catalyzes the conversion of PA into CDP-diacylglycerol. Fifth, CDP-diacylglycerol--glycerol-3-phosphate 3-phosphatidyltransferase synthesizes phosphatidylglycerophosphate (PGP). Sixth, phosphatidylglycerophosphatase and protein-tyrosine phosphatase dephosphorylates PGP to form phosphatidylglycerol (PG). Last, cardiolipin synthase catalyzes the synthesis of cardiolipin by transferring a phosphatidyl group from a second CDP-diacylglycerol to PG. It requires a divalent metal cation cofactor. Newly synthesized cardiolipins undergo remodeling, a process carried out by the enzyme tafazzin. A mutated tafazzin gene disrupts this post-synthetic remodeling and causes Barth syndrome (BTHS), an X-linked human disease (PMID: 16973164). BTHS patients seem to lack acyl specificity and consequently, many potential cardiolipin species can exist (PMID: 16226238).

## Steps
1. NADH + Dihydroxyacetone phosphate + Hydrogen Ion => NAD + Glycerol 3-phosphate; catalyst: Glycerol-3-phosphate dehydrogenase [NAD(+)], cytoplasmic (GPD1)
2. Isododecanoyl-CoA + Glycerol 3-phosphate => Coenzyme A + LPA(i-12:0/0:0); catalyst: Glycerol-3-phosphate acyltransferase 1, mitochondrial (GPAM)
3. LPA(i-12:0/0:0) + Isoheneicosanoyl-CoA => Coenzyme A + PA(i-12:0/i-21:0); catalyst: 1-acyl-sn-glycerol-3-phosphate acyltransferase epsilon (AGPAT5)
4. Cytidine triphosphate + PA(i-12:0/i-21:0) => CDP-DG(i-12:0/i-21:0) + Pyrophosphate; catalyst: Phosphatidate cytidylyltransferase 2 (CDS2); EC 2.7.7.41
5. CDP-DG(i-12:0/i-21:0) + Glycerol 3-phosphate => Cytidine monophosphate + PGP(i-12:0/i-21:0); catalyst: CDP-diacylglycerol--glycerol-3-phosphate 3-phosphatidyltransferase, mitochondrial (PGS1); EC 2.7.8.5
6. Water + PGP(i-12:0/i-21:0) => Phosphate + PG(i-12:0/i-21:0); catalyst: Phosphatidylglycerophosphatase and protein-tyrosine phosphatase 1 (PTPMT1)
7. PG(i-12:0/i-21:0) + CDP-DG(i-21:0/i-19:0) => Cytidine monophosphate + CL(i-12:0/i-21:0/i-21:0/i-19:0); catalyst: Cardiolipin synthase (CRLS1)

## Linked pathways
Glycolysis via Dihydroxyacetone phosphate

## Proteins
Phosphatidate cytidylyltransferase 2 (CDS2, O95674); Cardiolipin synthase (CRLS1, Q9UJA2); CDP-diacylglycerol--glycerol-3-phosphate 3-phosphatidyltransferase, mitochondrial (PGS1, Q32NB8); Glycerol-3-phosphate acyltransferase 1, mitochondrial (GPAM, Q9HCL2); Glycerol-3-phosphate dehydrogenase [NAD(+)], cytoplasmic (GPD1, P21695); Phosphatidylglycerophosphatase and protein-tyrosine phosphatase 1 (PTPMT1, Q8WUK0); 1-acyl-sn-glycerol-3-phosphate acyltransferase epsilon (AGPAT5, Q9NUQ2)

## Metabolites
CDP-DG(i-12:0/i-21:0); CDP-DG(i-21:0/i-19:0); CL(i-12:0/i-21:0/i-21:0/i-19:0); Coenzyme A; Cytidine monophosphate; Cytidine triphosphate; Dihydroxyacetone phosphate; Glycerol 3-phosphate; Hydrogen Ion; Isododecanoyl-CoA; Isoheneicosanoyl-CoA; LPA(i-12:0/0:0); NAD; NADH; PA(i-12:0/i-21:0); PG(i-12:0/i-21:0); PGP(i-12:0/i-21:0); Phosphate; Pyrophosphate; Water

## References
PMID 16678169, PMID 21173190, PMID 22409430, PMID 18238778, PMID 16460752, PMID 24549054, PMID 7772607, PMID 14702039, PMID 17974005